Reactions with no subsystem in Rickettsia rickettsii str. Brazil
Subsystem of Path2Models BMID000000140904, a genome-scale metabolic model of Rickettsia rickettsii str. Brazil. It holds 7 reactions and 13 genes.

- AH2 + fumarate(2-) <-> succinate(2-) + an oxidized electron acceptor in the intracellular. succinate:acceptor oxidoreductase (EC 1.3.99.1), encoded by RPN_05925 or RPN_05930 or RPN_05940 or RPN_06470. KEGG R00412.
- isocitrate(3-) <-> citrate in the intracellular. citrate hydroxymutase (EC 4.2.1.3), encoded by RPN_00255. KEGG R01324.
- citrate <-> acetate + oxaloacetate in the intracellular. citrate oxaloacetate-lyase (forming acetate from the pro-S carboxymethyl group of citrate) (EC 4.1.3.6), encoded by RPN_07230. KEGG R00362.
- CoA + pyruvate + NAD(+) <-> NADH(2-) + CO(2) + acetyl-CoA(4-) in the intracellular. pyruvate:NAD+ 2-oxidoreductase (CoA-acetylating) (EC 1.2.1.-, 1.2.1.51, 1.2.4.1, 1.8.1.4, 2.3.1.12), encoded by RPN_00225 or RPN_02635 or RPN_03020 or RPN_04935 or RPN_04940. KEGG R00209.
- CoA + 2-oxoglutarate + NAD(+) <-> NADH(2-) + CO(2) + succinyl-CoA(5-) in the intracellular. 2-Oxoglutarate dehydrogenase complex (EC 1.2.1.52, 1.2.4.2, 1.8.1.4, 2.3.1.61), encoded by RPN_00225 or RPN_02635 or RPN_05610 or RPN_05620. KEGG R08549.
- 2 H(+) + 2-oxoglutarate + Enzyme N6-(lipoyl)lysine <-> CO(2) + [Dihydrolipoyllysine-residue succinyltransferase] S-succinyldihydrolipoyllysine in the intracellular. 2-oxoglutarate:[dihydrolipoyllysine-residue succinyltransferase]-lipoyllysine 2-oxidoreductase (decarboxylating, acceptor-succinylating) (EC 1.2.4.2), encoded by RPN_00225 or RPN_02635 or RPN_05610 or RPN_05620. KEGG R01700.
- glycine + L-tyrosine zwitterion + L-aspartate(1-) + L-lysinium(1+) + L-threonine zwitterion + L-isoleucine zwitterion + L-leucine zwitterion + L-valine zwitterion + L-argininium(1+) + L-asparagine zwitterion + glutamate(1-) + L-glutamine zwitterion + L-proline + L-histidine zwitterion + L-alanine zwitterion + L-serine + L-cysteine zwitterion + L-methionine zwitterion + L-phenylalanine + L-tryptophan zwitterion + AMP + GMP(3-) + CMP + UMP(2-) + dAMP + dGMP(2-) + dCMP(2-) + dTMP + glycogen + ATP -> ADP + phosphate + biomass in the biomass. BIOMASS_REACTION, no gene assigned.

Genes: RPN_05925, RPN_05930, RPN_05940, RPN_06470, RPN_00255, RPN_00225, RPN_02635, RPN_03020, RPN_04935, RPN_04940, RPN_05610, RPN_05620, RPN_07230